One subsystem of EMBL GEMs Fusobacterium perfoetens ATCC 29250, a genome-scale metabolic model of Fusobacterium perfoetens ATCC 29250: 17 reactions and 10 genes.
The model file names no subsystems; reactions are grouped by the subsystem or pathway that their identifiers have in BiGG, VMH, KEGG or MetaCyc, so a group may be only a fragment of its pathway.

1. Acetylornithine deacetylase, EC 3.5.1.16
   N2-Acetyl-L-ornithine + H2O => Acetate + Ornithine  (cytosol)
   Genes: T364_RS0102020

2. Ornithine carbamoyltransferase, EC 2.1.3.3
   Carbamoyl phosphate + Ornithine <=> L-Citrulline + H+ + Phosphate  (cytosol)

3. Argininosuccinate synthase, EC 6.3.4.5
   L-Aspartate + ATP + L-Citrulline => AMP + N(omega)-(L-Arginino)succinate + H+ + Diphosphate  (cytosol)
   Genes: T364_RS0104130

4. Argininosuccinate lyase, EC 4.3.2.1
   N(omega)-(L-Arginino)succinate <=> L-Arginine + Fumarate  (cytosol)
   Genes: argH

5. Arginine decarboxylase, EC 4.1.1.19
   L-Arginine + H+ => Agmatine + CO2  (cytosol)
   Genes: T364_RS0106380

6. Ornithine Decarboxylase, EC 4.1.1.17
   H+ + Ornithine => CO2 + Putrescine  (cytosol)
   Genes: T364_RS0106380

7. Acetylornithine transaminase, EC 2.6.1.11
   N2-Acetyl-L-ornithine + 2-Oxoglutarate <=> N-Acetyl-L-glutamate 5-semialdehyde + L-Glutamate  (cytosol)

8. N-acetylornithine deacetylase
   N-Acetyl-L-glutamate 5-semialdehyde + H2O => Acetate + L-Glutamate 5-semialdehyde  (cytosol)
   Genes: T364_RS0102020

9. L-glutamate 5-semialdehyde dehydratase (spontaneous)
   L-Glutamate 5-semialdehyde => 1-Pyrroline-5-carboxylate + H+ + H2O  (cytosol)
   Genes: none (spontaneous)

10. Pyrroline-5-carboxylate reductase, EC 1.5.1.2
   1-Pyrroline-5-carboxylate + 2 H+ + NADPH => NADP+ + L-Proline  (cytosol)
   Genes: proC

11. Pyrroline-5-carboxylate reductase(nadh), EC 1.5.99.8
   1-Pyrroline-5-carboxylate + 2 H+ + NADH => NAD+ + L-Proline  (cytosol)
   Genes: proC

12. N-acetylglutamate synthase, EC 2.3.1.1
   Acetyl-CoA + L-Glutamate => N-Acetyl-L-glutamate + CoA + H+  (cytosol)

13. Glutamate 5-kinase, EC 2.7.2.11
   ATP + L-Glutamate => ADP + L-Glutamate 5-phosphate  (cytosol)
   Genes: WP_035945592.1

14. Glutamate-5-semialdehyde dehydrogenase, EC 1.2.1.41
   L-Glutamate 5-phosphate + H+ + NADPH => L-Glutamate 5-semialdehyde + NADP+ + Phosphate  (cytosol)
   Genes: T364_RS0108490

15. Carbamoyl-phosphate synthase (glutamine-hydrolysing), EC 6.3.5.5
   2 ATP + L-Glutamine + H2O + Bicarbonate => 2 ADP + Carbamoyl phosphate + L-Glutamate + 2 H+ + Phosphate  (cytosol)
   Genes: carB and T364_RS0109515

16. Gamma-hydroxybutyrate dehydrogenase (NADH), EC 1.1.1.61
   H+ + NADH + Succinic semialdehyde <=> Gamma-hydroxybutyrate + NAD+  (cytosol)

17. Succinate-semialdehyde dehydrogenase (NAD), EC 1.2.1.24
   H2O + NAD+ + Succinic semialdehyde => 2 H+ + NADH + Succinate  (cytosol)
   Genes: T364_RS0106470

Genes: T364_RS0102020, T364_RS0106380, argH, T364_RS0104130, carB, T364_RS0109515, T364_RS0108490, WP_035945592.1, proC, T364_RS0106470

Subsystem: Arginine and proline metabolism